# Shigellosis - Yersinia pseudotuberculosis IP 32953 (serotype 1)
KEGG pathway ypo05131
Organism: Yersinia pseudotuberculosis IP 32953 (serotype 1) (Prokaryotes > Bacteria > Enterobacteria > Yersinia)
Genes are placed on KEGG's reference pathway by orthology. The organism may not use every step.
Class: Human Diseases > Infectious disease: bacterial

Shigellosis, or bacillary dysentery, is an intestinal infection caused by Shigella, a genus of enterobacteria. Shigella are potential food-borne pathogens that are capable of colonizing the intestinal epithelium by exploiting epithelial-cell functions and circumventing the host innate immune response. During basolateral entry into the host-cell cytoplasm, Shigella deliver a subset of effectors into the host cells through the type III secretion system. The effectors induce membrane ruffling through the stimulation of the Rac1-WAVE-Arp2/3 pathway, enabling bacterial entry into the epithelial cells. During multiplication within the cells, Shigella secrete another subset of effectors. VirG induces actin polymerization at one pole of the bacteria, allowing the bacteria to spread intracellularly and to infect adjacent cells. OspF, OspG and IpaH(9.8) downregulate the production of proinflammatory cytokines such as IL-8, helping bacteria circumvent the innate immune response.

Genes
  BZ17_3284: hypothetical protein [K02406]
  BZ17_787: hypothetical protein [K02406]
  eprI (BZ17_2252): type III secretion apparatus needle protein [K03221]
  eprI (BZ17_4253): type III secretion apparatus needle protein [K03221]
  BZ17_2429: putative fimbrial protein [K07345]
  BZ17_3968: fimbrial family protein [K07345]
  BZ17_3971: fimbrial family protein [K07345]
  BZ17_550: fimbrial family protein [K07345]
  BZ17_82: fimbrial family protein [K07345]
  BZ17_85: fimbrial family protein [K07345]
